blankName (saracardoso/Metabolic_Models): Fatty acid elongation (even-chain)
Organism: Homo sapiens
20 reactions and 15 genes.

reaction | equation | compartment | EC | gene rule | PMID
MAR02190 | H+ + malonyl-CoA + palmitoyl-CoA => 3-oxooctadecanoyl-CoA + CO2 + CoA | cytosol | 2.3.1.199 | ELOVL5 or ELOVL1 or ELOVL4 or ELOVL3 or ELOVL7 or ELOVL6 or ELOVL2 | 16564093, 19505953, 17583696, 12032166, 11567032
MAR02191 | 3-oxooctadecanoyl-CoA + H+ + NADPH => 3-hydroxyoctadecanoyl-CoA + NADP+ | cytosol | 1.1.1.330 | HSD17B12 | 10479480, 12482854
MAR02193 | 3-hydroxyoctadecanoyl-CoA => (2E)-octadecenoyl-CoA + H2O | cytosol | 4.2.1.134 | HACD3 or HIGD2A or HACD1 or HACD4 or HACD2 | 16564093, 4379659
MAR02194 | (2E)-octadecenoyl-CoA + H+ + NADPH => NADP+ + stearoyl-CoA | cytosol | 1.3.1.93 | TECR or TECRL | 12482854, 10479480
MAR02201 | H+ + malonyl-CoA + stearoyl-CoA => 3-oxoeicosanoyl-CoA + CO2 + CoA | cytosol | 2.3.1.199 | ELOVL5 or ELOVL1 or ELOVL4 or ELOVL3 or ELOVL7 or ELOVL6 or ELOVL2 | 10479480
MAR02202 | 3-oxoeicosanoyl-CoA + H+ + NADPH => 3-hydroxyeicosanoyl-CoA + NADP+ | cytosol | 1.1.1.330 | HSD17B12 | 10479480
MAR02203 | 3-hydroxyeicosanoyl-CoA => (2E)-eicosenoyl-CoA + H2O | cytosol | 4.2.1.134 | HACD3 or HIGD2A or HACD1 or HACD4 or HACD2 | 10479480
MAR02204 | (2E)-eicosenoyl-CoA + H+ + NADPH => eicosanoyl-CoA + NADP+ | cytosol | 1.3.1.93 | TECR or TECRL | 10479480
MAR02205 | eicosanoyl-CoA + H+ + malonyl-CoA => 3-oxodocosanoyl-CoA + CO2 + CoA | cytosol | 2.3.1.199 | ELOVL5 or ELOVL1 or ELOVL4 or ELOVL3 or ELOVL7 or ELOVL6 or ELOVL2 | 10479480, 19826053
MAR02208 | 3-oxodocosanoyl-CoA + H+ + NADPH => 3-hydroxydocosanoyl-CoA + NADP+ | cytosol | 1.1.1.330 | HSD17B12 | 10479480
MAR02209 | 3-hydroxydocosanoyl-CoA => (2E)-docosenoyl-CoA + H2O | cytosol | 4.2.1.134 | HACD3 or HIGD2A or HACD1 or HACD4 or HACD2 | 10479480
MAR02210 | (2E)-docosenoyl-CoA + H+ + NADPH => docosanoyl-CoA + NADP+ | cytosol | 1.3.1.93 | TECR or TECRL | 10479480
MAR02211 | docosanoyl-CoA + H+ + malonyl-CoA => 3-oxotetracosanoyl-CoA + CO2 + CoA | cytosol | 2.3.1.199 | ELOVL5 or ELOVL1 or ELOVL4 or ELOVL3 or ELOVL7 or ELOVL6 or ELOVL2 | 10479480
MAR02212 | 3-oxotetracosanoyl-CoA + H+ + NADPH => 3-hydroxytetracosanoyl-CoA + NADP+ | cytosol | 1.1.1.330 | HSD17B12 | 10479480
MAR02213 | 3-hydroxytetracosanoyl-CoA => (2E)-tetracosenoyl-CoA + H2O | cytosol | 4.2.1.134 | HACD3 or HIGD2A or HACD1 or HACD4 or HACD2 | 10479480
MAR02214 | (2E)-tetracosenoyl-CoA + H+ + NADPH => NADP+ + tetracosanoyl-CoA | cytosol | 1.3.1.93 | TECR or TECRL | 10479480
MAR02215 | H+ + malonyl-CoA + tetracosanoyl-CoA => 3-oxohexacosanoyl-CoA + CO2 + CoA | cytosol | 2.3.1.199 | ELOVL5 or ELOVL1 or ELOVL4 or ELOVL3 or ELOVL7 or ELOVL6 or ELOVL2 | 18728184, 16036915
MAR02217 | 3-oxohexacosanoyl-CoA + H+ + NADPH => 3-hydroxyhexacosanoyl-CoA + NADP+ | cytosol | 1.1.1.330 | HSD17B12 | -
MAR02218 | 3-hydroxyhexacosanoyl-CoA => (2E)-hexacosenoyl-CoA + H2O | cytosol | 4.2.1.134 | HACD3 or HIGD2A or HACD1 or HACD4 or HACD2 | -
MAR02219 | (2E)-hexacosenoyl-CoA + H+ + NADPH => hexacosanoyl-CoA + NADP+ | cytosol | 1.3.1.93 | TECR or TECRL | -

Genes: ELOVL5, ELOVL1, ELOVL4, ELOVL3, ELOVL7, ELOVL6, ELOVL2, HSD17B12, HACD3, HIGD2A, HACD1, HACD4, HACD2, TECR, TECRL